Shewanella_baltica_S5_bc05_testmultiplegenomes (TheMEMOLab/SalmonMicrobialGenomeAtlas_SMGA): Pentose and glucuronate interconversions
Organism: Shewanella baltica
6 reactions and 5 genes.
The model file names no subsystems; reactions are grouped by the subsystem or pathway that their identifiers have in BiGG, VMH, KEGG or MetaCyc, so a group may be only a fragment of its pathway.

1. UTP alpha D glucose 1 phosphate uridylyltransferase, EC 2.7.7.9
   UTP + D-Glucose 1-phosphate => Diphosphate + UDPglucose  (cytosol)
   Genes: Shewanella_baltica_S5_bc05__testmultiplegenomes.RAST.CDS.1505

2. UDP glucose NAD plus 6 oxidoreductase, EC 1.1.1.22
   H2O + 2 NAD+ + UDPglucose <=> 3 H+ + 2 NADH + UDP-D-glucuronate  (cytosol)
   Genes: Shewanella_baltica_S5_bc05__testmultiplegenomes.RAST.CDS.4657

3. ATP D ribulose 5 phosphotransferase, EC 2.7.1.16, 2.7.1.47
   ATP + D-Ribulose => H+ + ADP + D-Ribulose 5-phosphate  (cytosol)
   Genes: Shewanella_baltica_S5_bc05__testmultiplegenomes.RAST.CDS.2262

4. L Arabinose aldose ketose isomerase, EC 5.3.1.4
   L-Arabinose <=> L-Ribulose  (cytosol)
   Genes: Shewanella_baltica_S5_bc05__testmultiplegenomes.RAST.CDS.2260

5. ATP L ribulose 5 phosphotransferase, EC 2.7.1.16
   ATP + L-Ribulose => H+ + ADP + L-Ribulose 5-phosphate  (cytosol)
   Genes: Shewanella_baltica_S5_bc05__testmultiplegenomes.RAST.CDS.2262

6. L ribulose 5 phosphate 4 epimerase, EC 5.1.3.4
   L-Ribulose 5-phosphate <=> D-Xylulose 5-phosphate  (cytosol)
   Genes: Shewanella_baltica_S5_bc05__testmultiplegenomes.RAST.CDS.2261

Genes: Shewanella_baltica_S5_bc05__testmultiplegenomes.RAST.CDS.4657, Shewanella_baltica_S5_bc05__testmultiplegenomes.RAST.CDS.1505, Shewanella_baltica_S5_bc05__testmultiplegenomes.RAST.CDS.2262, Shewanella_baltica_S5_bc05__testmultiplegenomes.RAST.CDS.2260, Shewanella_baltica_S5_bc05__testmultiplegenomes.RAST.CDS.2261